Pathway: Nitrogen metabolism - Lactiplantibacillus plantarum WCFS1
KEGG pathway lpl00910
Organism: Lactiplantibacillus plantarum WCFS1 (Prokaryotes > Bacteria > Bacilli > Lactiplantibacillus)
Derived from the reference map by orthology, which does not show that the pathway is active here.
Class: Metabolism > Energy metabolism

[Dissimilatory nitrate reduction, nitrate => ammonia (module M00530, partly present)]
(1) Nitrate => Nitrite. Nitrite + Acceptor + H2O <=> Nitrate + Reduced acceptor (R00798, EC 1.7.99.-). Catalysed by nitrate reductase / nitrite oxidoreductase, alpha subunit: narG (lp_1497); nitrate reductase / nitrite oxidoreductase, beta subunit: narH (lp_1498); nitrate reductase gamma subunit: narI (lp_1500). Alternatively: Nitrate + Hydroquinone <=> Nitrite + Quinone + H2O (R09497, EC 1.7.5.1). Catalysed by nitrate reductase / nitrite oxidoreductase, alpha subunit: narG; nitrate reductase / nitrite oxidoreductase, beta subunit: narH; nitrate reductase gamma subunit: narI.
(2) Nitrite => Ammonia. Reaction R00787 or R05712. No gene is listed for this step.

[Further reactions]
  Ammonia => L-Glutamine. ATP + L-Glutamate + Ammonia <=> ADP + Orthophosphate + L-Glutamine (R00253, EC 6.3.1.2). Catalysed by glutamine synthetase: glnA (lp_1581).
  L-Glutamate <=> Ammonia. L-Glutamate + NADP+ + H2O <=> 2-Oxoglutarate + Ammonia + NADPH + H+ (R00248, EC 1.4.1.4). Catalysed by glutamate dehydrogenase (NADP+): gdh (lp_1169).
  CO2 => HCO3-. HCO3- + H+ <=> CO2 + H2O (R10092, EC 4.2.1.1). Catalysed by carbonic anhydrase: cah (lp_2736).

[Other genes on the map]
  narK (lp_1481): nitrite extrusion protein [K02575]
